Chlorocyclohexane and chlorobenzene degradation - Acidovorax carolinensis NA3
KEGG pathway acin00361
Organism: Acidovorax carolinensis NA3 (Prokaryotes > Bacteria > Betaproteobacteria > Acidovorax)
Projected from a reference pathway through KEGG orthologs, so not all of it need apply to this organism.
Class: Metabolism > Xenobiotics biodegradation and metabolism

## Benzene degradation, benzene => catechol (module M00548, complete in this genome)
Step 1: Benzene => Phenol. Benzene + Oxygen + NADH + H+ <=> Phenol + NAD+ + H2O (R10042, EC 1.14.13.244). Catalysed by phenol/toluene 2-monooxygenase (NADH) P3/A3: CBP34_01060; phenol/toluene 2-monooxygenase (NADH) P1/A1: CBP34_01050; phenol/toluene 2-monooxygenase (NADH) P2/A2: CBP34_01055; phenol/toluene 2-monooxygenase (NADH) P4/A4: CBP34_01065; phenol/toluene 2-monooxygenase (NADH) P5/A5: CBP34_01070; phenol/toluene 2-monooxygenase (NADH) P0/A0: CBP34_01045.
Step 2: Phenol => Catechol. Phenol + Oxygen + NADH + H+ <=> Catechol + NAD+ + H2O (R10043, EC 1.14.13.244). Catalysed by phenol/toluene 2-monooxygenase (NADH) P3/A3: CBP34_01060; phenol/toluene 2-monooxygenase (NADH) P1/A1: CBP34_01050; phenol/toluene 2-monooxygenase (NADH) P2/A2: CBP34_01055; phenol/toluene 2-monooxygenase (NADH) P4/A4: CBP34_01065; phenol/toluene 2-monooxygenase (NADH) P5/A5: CBP34_01070; phenol/toluene 2-monooxygenase (NADH) P0/A0: CBP34_01045.

## Further reactions
Chloranil => Tetrachlorohydroquinone. Tetrachlorohydroquinone + NAD+ <=> Chloranil + NADH + H+ (R11585, EC 1.1.1.404). Catalysed by tetrachlorobenzoquinone reductase: CBP34_18210.
1,3,4,6-Tetrachloro-1,4-cyclohexadiene => 2,4,5-Trichloro-2,5-cyclohexadiene-1-ol. 1,3,4,6-Tetrachloro-1,4-cyclohexadiene + H2O <=> 2,4,5-Trichloro-2,5-cyclohexadiene-1-ol + Hydrochloric acid (R05369, EC 3.8.1.5). Catalysed by haloalkane dehalogenase: CBP34_08480.
2,4,5-Trichloro-2,5-cyclohexadiene-1-ol => 2,5-Dichloro-2,5-cyclohexadiene-1,4-diol. 2,4,5-Trichloro-2,5-cyclohexadiene-1-ol + H2O <=> 2,5-Dichloro-2,5-cyclohexadiene-1,4-diol + Hydrochloric acid (R05370, EC 3.8.1.5). Catalysed by haloalkane dehalogenase: CBP34_08480.
2,5-Dichloro-carboxymethylenebut-2-en-4-olide => 2,5-Dichloro-4-oxohex-2-enedioate. 2,5-Dichloro-carboxymethylenebut-2-en-4-olide + H2O <=> 2,5-Dichloro-4-oxohex-2-enedioate (R06835, EC 3.1.1.45). Catalysed by carboxymethylenebutenolidase: CBP34_01290, CBP34_14555.
cis-2-Chloro-4-carboxymethylenebut-2-en-1,4-olide => 2-Chloromaleylacetate. cis-2-Chloro-4-carboxymethylenebut-2-en-1,4-olide + H2O <=> 2-Chloromaleylacetate (R05511, EC 3.1.1.45). Catalysed by carboxymethylenebutenolidase: CBP34_01290, CBP34_14555.
trans-4-Carboxymethylenebut-2-en-4-olide => 2-Maleylacetate. trans-4-Carboxymethylenebut-2-en-4-olide + H2O <=> 2-Maleylacetate (R06838, EC 3.1.1.45). Catalysed by carboxymethylenebutenolidase: CBP34_01290, CBP34_14555.
4-Chlorocatechol => 3-Chloro-cis,cis-muconate. 4-Chlorocatechol + Oxygen <=> 3-Chloro-cis,cis-muconate (R04258, EC 1.13.11.1). Catalysed by catechol 1,2-dioxygenase: CBP34_07680.
cis-4-Carboxymethylenebut-2-en-4-olide => 2-Maleylacetate. cis-4-Carboxymethylenebut-2-en-4-olide + H2O <=> 2-Maleylacetate (R03893, EC 3.1.1.45). Catalysed by carboxymethylenebutenolidase: CBP34_01290, CBP34_14555.
3-Chloro-cis,cis-muconate => Protoanemonin. 3-Chloro-cis,cis-muconate <=> Protoanemonin + Hydrochloric acid + CO2 (R05390, EC 5.5.1.1). Catalysed by muconate cycloisomerase: CBP34_17020, CBP34_07695.
Protoanemonin => cis-Acetylacrylate. Protoanemonin + H2O <=> cis-Acetylacrylate (R05510, EC 3.1.1.45). Catalysed by carboxymethylenebutenolidase: CBP34_01290, CBP34_14555.
4-Chlorocatechol => 5-Chloro-2-hydroxymuconic semialdehyde. 4-Chlorocatechol + Oxygen <=> 5-Chloro-2-hydroxymuconic semialdehyde (R05406, EC 1.13.11.2). Catalysed by catechol 2,3-dioxygenase: CBP34_01080.
beta-1,2,3,4,5,6-Hexachlorocyclohexane => beta-2,3,4,5,6-Pentachlorocyclohexanol. beta-1,2,3,4,5,6-Hexachlorocyclohexane + H2O <=> beta-2,3,4,5,6-Pentachlorocyclohexanol + Hydrochloric acid (R07669, EC 3.8.1.5). Catalysed by haloalkane dehalogenase: CBP34_08480.
beta-2,3,4,5,6-Pentachlorocyclohexanol => beta-2,3,5,6-Tetrachloro-1,4-cyclohexanediol. beta-2,3,4,5,6-Pentachlorocyclohexanol + H2O <=> beta-2,3,5,6-Tetrachloro-1,4-cyclohexanediol + Hydrochloric acid (R07670, EC 3.8.1.5). Catalysed by haloalkane dehalogenase: CBP34_08480.
Tetrachlorocatechol => Tetrachloro-cis,cis-muconate. Tetrachlorocatechol + Oxygen <=> Tetrachloro-cis,cis-muconate (R09134, EC 1.13.11.1). Catalysed by catechol 1,2-dioxygenase: CBP34_07680.
2,3,5-Trichlorodienelactone => 2,3,5-Trichloromaleylacetate. 2,3,5-Trichlorodienelactone + H2O <=> 2,3,5-Trichloromaleylacetate (R09136, EC 3.1.1.45). Catalysed by carboxymethylenebutenolidase: CBP34_01290, CBP34_14555.

## Modules complete in this genome
Benzene degradation, benzene => catechol (M00548)
